AGORA2 Escherichia coli KTE212: Others
Organism: Escherichia coli KTE212
6 reactions and 8 genes.

reaction | equation | compartment | EC | gene rule | PMID
CRNCDH: Carnityl-CoA dehydratse | L-Carnitinyl-CoA ⇌ crotonobetainyl-CoA + H2O | cytosol | 4.2.1.149 | A15Y_RS21525 or WP_001295419.1 | -
DHBS: 2,3-dihydroxybenzoate adenylate synthase | 2,3-Dihydroxybenzoate + ATP + H+ → (2,3-Dihydroxybenzoyl)adenylate + Diphosphate | cytosol | 2.7.7.58 | A15Y_RS18515 | -
PARGIH: Protein arginine iminohydrolase | L-Arginyl-Protein + H2O + H+ ⇌ Ammonium + Protein L-citrulline | cytosol | - | A15Y_RS18865 | -
PRODTHLOX: NADPH protein-disulfide oxidoreductase | NADP+ + Protein dithiol ⇌ H+ + NADPH + Protein disulfide | cytosol | - | A15Y_RS00705 | -
TPRDPCOAS: triphosphoribosyl-dephospho-CoA synthase | ATP + Dephospho-CoA + H+ ⇌ Adenine + 2-(5-triphosphoribosyl)-3-dephospho-CoA | cytosol | - | A15Y_RS08925 or WP_001295473.1 | -
TRDOXOX: Peptide-methionine thioredoxin-disulfide S-oxidoreductase | H2O + Peptide-L-methionine + Oxidized thioredoxin ⇌ Peptide-L-methionine (R)-S-oxide + Reduced thioredoxin | cytosol | - | A15Y_RS12590 | -

Genes: A15Y_RS21525, WP_001295419.1, A15Y_RS18515, A15Y_RS18865, A15Y_RS00705, A15Y_RS08925, WP_001295473.1, A15Y_RS12590